Reactions with no subsystem in Anaeromyxobacter dehalogenans (part 3 of 4)
Subsystem of Anaeromyxobacter_dehalogenans_2CP-C_SEED_model (yw595/SEED), a genome-scale metabolic model of Anaeromyxobacter dehalogenans. It holds 623 reactions and 362 genes.

296. 11-methyl-3-hydroxy-dodecanoyl-ACP hydro-lyase, EC 4.2.1.0
   11-methyl-3-hydroxy-dodecanoyl-ACP ⇌ H2O + 11-methyl-trans-dodec-2-enoyl-ACP  (cytosol)
   Genes: peg.1081

297. 11-methyl-trans-dodec-2-enoyl-ACP:NAD+ oxidoreductase (A-specific), EC 1.3.1.0
   NADH + H+ + 11-methyl-trans-dodec-2-enoyl-ACP → NAD + 11-methyl-dodecanoyl-ACP  (cytosol)
   Genes: peg.3468

298. 11-methyl-dodecanoyl-ACP:malonyl-[acyl-carrier-protein] C-acyltransferase (decarboxylating), EC 2.3.1.0
   H+ + Malonyl-acyl-carrierprotein- + 11-methyl-dodecanoyl-ACP → CO2 + ACP + 13-methyl-3-oxo-tetra-decanoyl-ACP  (cytosol)
   Genes: peg.2738 and peg.2742

299. 13-methyl-3-oxo-tetra-decanoyl-ACP:NADP+ oxidoreductase, EC 1.1.1.0
   NADPH + H+ + 13-methyl-3-oxo-tetra-decanoyl-ACP ⇌ NADP + 13-methyl-3-hydroxy-tetra-decanoyl-ACP  (cytosol)
   Genes: (peg.1213) or (peg.2740) or (peg.3151) or (peg.549)

300. 13-methyl-3-hydroxy-tetra-decanoyl-ACP hydro-lyase, EC 4.2.1.0
   13-methyl-3-hydroxy-tetra-decanoyl-ACP ⇌ H2O + 13-methyl-trans-tetra-dec-2-enoyl-ACP  (cytosol)
   Genes: peg.1081

301. 13-methyl-trans-tetra-dec-2-enoyl-ACP:NAD+ oxidoreductase (A-specific), EC 1.3.1.0
   NADH + H+ + 13-methyl-trans-tetra-dec-2-enoyl-ACP → NAD + 13-methyl-tetra-decanoyl-ACP  (cytosol)
   Genes: peg.3468

302. 13-methyl-tetra-decanoyl-ACP:malonyl-[acyl-carrier-protein] C-acyltransferase (decarboxylating), EC 2.3.1.0
   H+ + Malonyl-acyl-carrierprotein- + 13-methyl-tetra-decanoyl-ACP → CO2 + ACP + 15-methyl-3-oxo-hexa-decanoyl-ACP  (cytosol)
   Genes: peg.2738 and peg.2742

303. 15-methyl-3-oxo-hexa-decanoyl-ACP:NADP+ oxidoreductase, EC 1.1.1.0
   NADPH + H+ + 15-methyl-3-oxo-hexa-decanoyl-ACP ⇌ NADP + 15-methyl-3-hydroxy-hexa-decanoyl-ACP  (cytosol)
   Genes: (peg.1213) or (peg.2740) or (peg.3151) or (peg.549)

304. 15-methyl-3-hydroxy-hexa-decanoyl-ACP hydro-lyase, EC 4.2.1.0
   15-methyl-3-hydroxy-hexa-decanoyl-ACP ⇌ H2O + 15-methyl-trans-hexa-dec-2-enoyl-ACP  (cytosol)
   Genes: peg.1081

305. 15-methyl-trans-hexa-dec-2-enoyl-ACP:NAD+ oxidoreductase (A-specific), EC 1.3.1.0
   NADH + H+ + 15-methyl-trans-hexa-dec-2-enoyl-ACP → NAD + 15-methyl-hexa-decanoyl-ACP  (cytosol)
   Genes: peg.3468

306. 15-methyl-trans-hexa-dec-2-enoyl-ACP:NADP+ oxidoreductase (A-specific), EC 1.3.1.0
   NADPH + H+ + 15-methyl-trans-hexa-dec-2-enoyl-ACP → NADP + 15-methyl-hexa-decanoyl-ACP  (cytosol)
   Genes: peg.3132

307. 13-methyl-trans-tetra-dec-2-enoyl-ACP:NADP+ oxidoreductase (A-specific), EC 1.3.1.0
   NADPH + H+ + 13-methyl-trans-tetra-dec-2-enoyl-ACP → NADP + 13-methyl-tetra-decanoyl-ACP  (cytosol)
   Genes: peg.3132

308. 11-methyl-trans-dodec-2-enoyl-ACP:NADP+ oxidoreductase (A-specific), EC 1.3.1.0
   NADPH + H+ + 11-methyl-trans-dodec-2-enoyl-ACP → NADP + 11-methyl-dodecanoyl-ACP  (cytosol)
   Genes: peg.3132

309. 9-methyl-trans-dec-2-enoyl-ACP:NADP+ oxidoreductase (A-specific), EC 1.3.1.0
   NADPH + H+ + 9-methyl-trans-dec-2-enoyl-ACP → NADP + 9-methyl-decanoyl-ACP  (cytosol)
   Genes: peg.3132

310. 7-methyl-trans-oct-2-enoyl-ACP:NAD+ oxidoreductase (A-specific), EC 1.3.1.0
   NADH + H+ + 7-methyl-trans-oct-2-enoyl-ACP → NAD + 7-methyl-octanoyl-ACP  (cytosol)
   Genes: peg.3468

311. 5-methyl-trans-hex-2-enoyl-ACP:NAD+ oxidoreductase (A-specific), EC 1.3.1.0
   NADH + H+ + 5-methyl-trans-hex-2-enoyl-ACP → NAD + 5-methyl-hexanoyl-ACP  (cytosol)
   Genes: peg.3468

312. 4-methyl-3-oxo-pentanoyl-ACP:NADP+ oxidoreductase, EC 1.1.1.0
   NADPH + H+ + 4-methyl-3-oxo-pentanoyl-ACP ⇌ NADP + 4-methyl-3-hydroxy-pentanoyl-ACP  (cytosol)
   Genes: (peg.1213) or (peg.2740) or (peg.3151) or (peg.549)

313. 4-methyl-3-hydroxy-pentanoyl-ACP hydro-lyase, EC 4.2.1.0
   4-methyl-3-hydroxy-pentanoyl-ACP ⇌ H2O + 4-methyl-trans-pent-2-enoyl-ACP  (cytosol)
   Genes: peg.1081

314. 4-methyl-trans-pent-2-enoyl-ACP:NADP+ oxidoreductase (A-specific), EC 1.3.1.0
   NADPH + H+ + 4-methyl-trans-pent-2-enoyl-ACP → NADP + 4-methyl-pentanoyl-ACP  (cytosol)
   Genes: peg.3132

315. 4-methyl-pentanoyl-ACP:malonyl-[acyl-carrier-protein] C-acyltransferase (decarboxylating), EC 2.3.1.0
   H+ + Malonyl-acyl-carrierprotein- + 4-methyl-pentanoyl-ACP → CO2 + ACP + 6-methyl-3-oxo-heptanoyl-ACP  (cytosol)
   Genes: peg.2738 and peg.2742

316. 6-methyl-3-oxo-heptanoyl-ACP:NADP+ oxidoreductase, EC 1.1.1.0
   NADPH + H+ + 6-methyl-3-oxo-heptanoyl-ACP ⇌ NADP + 6-methyl-3-hydroxy-heptanoyl-ACP  (cytosol)
   Genes: (peg.1213) or (peg.2740) or (peg.3151) or (peg.549)

317. 6-methyl-3-hydroxy-heptanoyl-ACP hydro-lyase, EC 4.2.1.0
   6-methyl-3-hydroxy-heptanoyl-ACP ⇌ H2O + 6-methyl-trans-hept-2-enoyl-ACP  (cytosol)
   Genes: peg.1081

318. 6-methyl-trans-hept-2-enoyl-ACP:NAD+ oxidoreductase (A-specific), EC 1.3.1.0
   NADH + H+ + 6-methyl-trans-hept-2-enoyl-ACP → NAD + 6-methyl-heptanoyl-ACP  (cytosol)
   Genes: peg.3468

319. 6-methyl-heptanoyl-ACP:malonyl-[acyl-carrier-protein] C-acyltransferase (decarboxylating), EC 2.3.1.0
   H+ + Malonyl-acyl-carrierprotein- + 6-methyl-heptanoyl-ACP → CO2 + ACP + 8-methyl-3-oxo-nonanoyl-ACP  (cytosol)
   Genes: peg.2738 and peg.2742

320. 8-methyl-3-oxo-nonanoyl-ACP:NADP+ oxidoreductase, EC 1.1.1.0
   NADPH + H+ + 8-methyl-3-oxo-nonanoyl-ACP ⇌ NADP + 8-methyl-3-hydroxy-nonanoyl-ACP  (cytosol)
   Genes: (peg.1213) or (peg.2740) or (peg.3151) or (peg.549)

321. 8-methyl-3-hydroxy-nonanoyl-ACP hydro-lyase, EC 4.2.1.0
   8-methyl-3-hydroxy-nonanoyl-ACP ⇌ H2O + 8-methyl-trans-non-2-enoyl-ACP  (cytosol)
   Genes: peg.1081

322. 8-methyl-trans-non-2-enoyl-ACP:NAD+ oxidoreductase (A-specific), EC 1.3.1.0
   NADH + H+ + 8-methyl-trans-non-2-enoyl-ACP → NAD + 8-methyl-nonanoyl-ACP  (cytosol)
   Genes: peg.3468

323. 8-methyl-nonanoyl-ACP:malonyl-[acyl-carrier-protein] C-acyltransferase (decarboxylating), EC 2.3.1.0
   H+ + Malonyl-acyl-carrierprotein- + 8-methyl-nonanoyl-ACP → CO2 + ACP + 10-methyl-3-oxo-undecanoyl-ACP  (cytosol)
   Genes: peg.2738 and peg.2742

324. 10-methyl-3-oxo-undecanoyl-ACP:NADP+ oxidoreductase, EC 1.1.1.0
   NADPH + H+ + 10-methyl-3-oxo-undecanoyl-ACP ⇌ NADP + 10-methyl-3-hydroxy-undecanoyl-ACP  (cytosol)
   Genes: (peg.1213) or (peg.2740) or (peg.3151) or (peg.549)

325. 10-methyl-3-hydroxy-undecanoyl-ACP hydro-lyase, EC 4.2.1.0
   10-methyl-3-hydroxy-undecanoyl-ACP ⇌ H2O + 10-methyl-trans-undec-2-enoyl-ACP  (cytosol)
   Genes: peg.1081

326. 10-methyl-trans-undec-2-enoyl-ACP:NAD+ oxidoreductase (A-specific), EC 1.3.1.0
   NADH + H+ + 10-methyl-trans-undec-2-enoyl-ACP → NAD + 10-methyl-undecanoyl-ACP  (cytosol)
   Genes: peg.3468

327. 10-methyl-undecanoyl-ACP:malonyl-[acyl-carrier-protein] C-acyltransferase (decarboxylating), EC 2.3.1.0
   H+ + Malonyl-acyl-carrierprotein- + 10-methyl-undecanoyl-ACP → CO2 + ACP + 12-methyl-3-oxo-tridecanoyl-ACP  (cytosol)
   Genes: peg.2738 and peg.2742

328. 12-methyl-3-oxo-tridecanoyl-ACP:NADP+ oxidoreductase, EC 1.1.1.0
   NADPH + H+ + 12-methyl-3-oxo-tridecanoyl-ACP ⇌ NADP + 12-methyl-3-hydroxy-tridecanoyl-ACP  (cytosol)
   Genes: (peg.1213) or (peg.2740) or (peg.3151) or (peg.549)

329. 12-methyl-3-hydroxy-tridecanoyl-ACP hydro-lyase, EC 4.2.1.0
   12-methyl-3-hydroxy-tridecanoyl-ACP ⇌ H2O + 12-methyl-trans-tridec-2-enoyl-ACP  (cytosol)
   Genes: peg.1081

330. 12-methyl-trans-tridec-2-enoyl-ACP:NADP+ oxidoreductase (A-specific), EC 1.3.1.0
   NADPH + H+ + 12-methyl-trans-tridec-2-enoyl-ACP → NADP + 12-methyl-tridecanoyl-ACP  (cytosol)
   Genes: peg.3132

331. 12-methyl-tridecanoyl-ACP:malonyl-[acyl-carrier-protein] C-acyltransferase (decarboxylating), EC 2.3.1.0
   H+ + Malonyl-acyl-carrierprotein- + 12-methyl-tridecanoyl-ACP → CO2 + ACP + 14-methyl-3-oxo-pentadecanoyl-ACP  (cytosol)
   Genes: peg.2738 and peg.2742

332. 14-methyl-3-oxo-pentadecanoyl-ACP:NADP+ oxidoreductase, EC 1.1.1.0
   NADPH + H+ + 14-methyl-3-oxo-pentadecanoyl-ACP ⇌ NADP + 14-methyl-3-hydroxy-pentadecanoyl-ACP  (cytosol)
   Genes: (peg.1213) or (peg.2740) or (peg.3151) or (peg.549)

333. 14-methyl-3-hydroxy-pentadecanoyl-ACP hydro-lyase, EC 4.2.1.0
   14-methyl-3-hydroxy-pentadecanoyl-ACP ⇌ H2O + 14-methyl-trans-pentadec-2-enoyl-ACP  (cytosol)
   Genes: peg.1081

334. 14-methyl-trans-pentadec-2-enoyl-ACP:NADP+ oxidoreductase (A-specific), EC 1.3.1.0
   NADPH + H+ + 14-methyl-trans-pentadec-2-enoyl-ACP → NADP + 14-methyl-pentadecanoyl-ACP  (cytosol)
   Genes: peg.3132

335. 14-methyl-trans-pentadec-2-enoyl-ACP:NAD+ oxidoreductase (A-specific), EC 1.3.1.0
   NADH + H+ + 14-methyl-trans-pentadec-2-enoyl-ACP → NAD + 14-methyl-pentadecanoyl-ACP  (cytosol)
   Genes: peg.3468

336. 12-methyl-trans-tridec-2-enoyl-ACP:NAD+ oxidoreductase (A-specific), EC 1.3.1.0
   NADH + H+ + 12-methyl-trans-tridec-2-enoyl-ACP → NAD + 12-methyl-tridecanoyl-ACP  (cytosol)
   Genes: peg.3468

337. 10-methyl-trans-undec-2-enoyl-ACP:NADP+ oxidoreductase (A-specific), EC 1.3.1.0
   NADPH + H+ + 10-methyl-trans-undec-2-enoyl-ACP → NADP + 10-methyl-undecanoyl-ACP  (cytosol)
   Genes: peg.3132

338. 8-methyl-trans-non-2-enoyl-ACP:NADP+ oxidoreductase (A-specific), EC 1.3.1.0
   NADPH + H+ + 8-methyl-trans-non-2-enoyl-ACP → NADP + 8-methyl-nonanoyl-ACP  (cytosol)
   Genes: peg.3132

339. 6-methyl-trans-hept-2-enoyl-ACP:NADP+ oxidoreductase (A-specific), EC 1.3.1.0
   NADPH + H+ + 6-methyl-trans-hept-2-enoyl-ACP → NADP + 6-methyl-heptanoyl-ACP  (cytosol)
   Genes: peg.3132

340. 4-methyl-trans-pent-2-enoyl-ACP:NAD+ oxidoreductase (A-specific), EC 1.3.1.0
   NADH + H+ + 4-methyl-trans-pent-2-enoyl-ACP → NAD + 4-methyl-pentanoyl-ACP  (cytosol)
   Genes: peg.3468

341. D-Glucose-ABC transport, EC 7.5.2.-
   H2O [cytosol] + ATP [cytosol] + D-Glucose [extracellular] → ADP [cytosol] + Phosphate [cytosol] + D-Glucose [cytosol] + H+ [cytosol]
   Genes: peg.4123

342. Amylomaltase (maltotriose), EC 2.4.1.25, 2.4.1.8, 3.2.1.20
   Maltose + Amylotriose ⇌ D-Glucose + Maltotetraose  (cytosol)
   Genes: (peg.292) or (peg.2993)

343. Amylomaltase (maltotetraose), EC 2.4.1.25, 2.4.1.8, 3.2.1.20
   Maltose + Maltotetraose ⇌ D-Glucose + Maltopentaose  (cytosol)
   Genes: (peg.292) or (peg.2993)

344. Amylomaltase (maltopentaose), EC 2.4.1.25, 2.4.1.8, 3.2.1.20
   Maltose + Maltopentaose ⇌ D-Glucose + Maltohexaose  (cytosol)
   Genes: (peg.292) or (peg.2993)

345. Amylomaltase (maltohexaose), EC 2.4.1.25
   Maltose + Maltohexaose ⇌ D-Glucose + Maltoheptaose  (cytosol)
   Genes: (peg.292) or (peg.2993)

346. FACOAL170(ISO), EC 6.2.1.3
   ATP + CoA + H+ + fa11 → PPi + AMP + fa11coa  (cytosol)
   Genes: (peg.1161) or (peg.1432) or (peg.2337) or (peg.2351) or (peg.2777) or (peg.2878) or (peg.2896) or (peg.3001) or (peg.922)

347. Ammonia transport via diffusion
   NH3 [extracellular] ⇌ NH3 [cytosol]
   Genes: peg.2210

348. Heme O synthase, EC 2.5.1.-
   H2O + Heme + Farnesyldiphosphate ⇌ PPi + hemeO  (cytosol)
   Genes: peg.898

349. L-Arabinose-ABC transport
   H2O [cytosol] + ATP [cytosol] + L-Arabinose [extracellular] → ADP [cytosol] + Phosphate [cytosol] + H+ [cytosol] + L-Arabinose [cytosol]
   Genes: peg.4123

350. L-Arabitol:NADP+ 1-oxidoreductase, EC 1.1.1.21
   NADP + L-Lyxitol ⇌ NADPH + H+ + L-Arabinose  (cytosol)
   Genes: (peg.2020) or (peg.3208)

351. Dipeptide transport via ABC system (met-ala), EC 3.A.1.5.-
   H2O [cytosol] + ATP [cytosol] + met-L-ala-L [extracellular] → ADP [cytosol] + Phosphate [cytosol] + H+ [cytosol] + met-L-ala-L [cytosol]
   Genes: peg.3330

352. aminopeptidase
   H2O + H+ + met-L-ala-L ⇌ L-Alanine + L-Methionine  (cytosol)
   Genes: (peg.1401) or (peg.1739) or (peg.1917) or (peg.2071) or (peg.2358) or (peg.3089) or (peg.322) or (peg.4083) or (peg.4221)

353. aminopeptidase
   H2O + ala-L-Thr-L ⇌ L-Alanine + L-Threonine  (cytosol)
   Genes: (peg.1401) or (peg.1739) or (peg.1917) or (peg.2071) or (peg.2358) or (peg.3089) or (peg.322) or (peg.4083) or (peg.4221)

354. aminopeptidase, EC 3.4.13.18
   H2O + Ala-His ⇌ L-Alanine + L-Histidine  (cytosol)
   Genes: (peg.1401) or (peg.1739) or (peg.1917) or (peg.2071) or (peg.2358) or (peg.3089) or (peg.322) or (peg.4083) or (peg.4221)

355. aminopeptidase, EC 3.4.13.18
   H2O + Ala-Gln ⇌ L-Alanine + L-Glutamine  (cytosol)
   Genes: (peg.1401) or (peg.1739) or (peg.1917) or (peg.2071) or (peg.2358) or (peg.3089) or (peg.322) or (peg.4083) or (peg.4221)

356. aminopeptidase
   H2O + ala-L-glu-L ⇌ L-Glutamate + L-Alanine  (cytosol)
   Genes: (peg.1401) or (peg.1739) or (peg.1917) or (peg.2071) or (peg.2358) or (peg.3089) or (peg.322) or (peg.4083) or (peg.4221)

357. aminopeptidase
   H2O + gly-glu-L ⇌ L-Glutamate + Glycine  (cytosol)
   Genes: (peg.1401) or (peg.1739) or (peg.1917) or (peg.2071) or (peg.2358) or (peg.3089) or (peg.322) or (peg.4083) or (peg.4221)

358. glutathione hydralase (periplasmic), EC 2.3.2.2
   H2O + GSH ⇌ L-Glutamate + Cys-Gly  (cytosol)
   Genes: peg.3943

359. (5-Glutamyl)-peptide:amino-acid 5-glutamyltransferase, EC 2.3.2.2
   L-Glutamate + L-3-Cyanoalanine ⇌ H2O + gamma-Glutamyl-beta-cyanoalanine  (cytosol)
   Genes: peg.3943

360. L-Tyrosine:2-oxoglutarate aminotransferase, EC 2.6.1.1, 2.6.1.9
   2-Oxoglutarate + L-Tyrosine ⇌ L-Glutamate + p-hydroxyphenylpyruvate  (cytosol)
   Genes: peg.4089

361. L-Phenylalanine:2-oxoglutarate aminotransferase, EC 2.6.1.1, 2.6.1.9
   2-Oxoglutarate + L-Phenylalanine ⇌ L-Glutamate + Phenylpyruvate  (cytosol)
   Genes: peg.4089

362. (5-Glutamyl)-peptide:amino-acid 5-glutamyltransferase, EC 2.3.2.2
   L-Glutamate + H+ + L-3-Cyanoalanine → H2O + CO2 + gamma-Glutamyl-3-aminopropiononitrile  (cytosol)
   Genes: peg.3943

363. 4-Hydroxy-L-glutamate:2-oxoglutarate aminotransferase, EC 2.6.1.23
   2-Oxoglutarate + 4-Hydroxy-L-glutamate ⇌ L-Glutamate + 4-Hydroxy-2-oxoglutarate  (cytosol)
   Genes: peg.1726

364. 10-Formyltetrahydrofolate:L-glutamate ligase (ADP-forming), EC 6.3.2.12
   ATP + L-Glutamate + 10-Formyltetrahydrofolate → ADP + Phosphate + H+ + 10-Formyl-THF-L-glutamate  (cytosol)
   Genes: peg.1254

365. membrane alanyl aminopeptidase, EC 3.4.11.2
   H2O + Cys-Gly ⇌ Glycine + L-Cysteine  (cytosol)
   Genes: (peg.1401) or (peg.1739) or (peg.1917) or (peg.2071) or (peg.2358) or (peg.3089) or (peg.322) or (peg.4083) or (peg.4221)

366. Gly-Phe aminopeptidase, EC 3.4.11.2
   H2O + Gly-Phe ⇌ Glycine + L-Phenylalanine  (cytosol)
   Genes: (peg.1401) or (peg.1739) or (peg.1917) or (peg.2071) or (peg.2358) or (peg.3089) or (peg.322) or (peg.4083) or (peg.4221)

367. aminopeptidase, EC 3.4.13.18
   H2O + gly-asp-L ⇌ Glycine + L-Aspartate  (cytosol)
   Genes: (peg.1401) or (peg.1739) or (peg.1917) or (peg.2071) or (peg.2358) or (peg.3089) or (peg.322) or (peg.4083) or (peg.4221)

368. Gly-Cys aminopeptidase, EC 3.4.11.2
   H2O + Gly-Cys ⇌ Glycine + L-Cysteine  (cytosol)
   Genes: (peg.1401) or (peg.1739) or (peg.1917) or (peg.2071) or (peg.2358) or (peg.3089) or (peg.322) or (peg.4083) or (peg.4221)

369. aminopeptidase
   H2O + gly-asn-L ⇌ Glycine + L-Asparagine  (cytosol)
   Genes: (peg.1401) or (peg.1739) or (peg.1917) or (peg.2071) or (peg.2358) or (peg.3089) or (peg.322) or (peg.4083) or (peg.4221)

370. Gly-Try aminopeptidase, EC 3.4.11.2
   H2O + Gly-Tyr ⇌ Glycine + L-Tyrosine  (cytosol)
   Genes: (peg.1401) or (peg.1739) or (peg.1917) or (peg.2071) or (peg.2358) or (peg.3089) or (peg.322) or (peg.4083) or (peg.4221)

371. aldehyde dehydrogenase (aminoacetaldehyde, NAD)
   H2O + NAD + Aminoacetaldehyde ⇌ NADH + Glycine + 2 H+  (cytosol)
   Genes: peg.1139

372. Gly-Leu aminopeptidase, EC 3.4.11.2
   H2O + Gly-Leu ⇌ Glycine + L-Leucine  (cytosol)
   Genes: (peg.1401) or (peg.1739) or (peg.1917) or (peg.2071) or (peg.2358) or (peg.3089) or (peg.322) or (peg.4083) or (peg.4221)

373. aminopeptidase, EC 3.4.13.18
   H2O + Gly-Met ⇌ Glycine + L-Methionine  (cytosol)
   Genes: (peg.1401) or (peg.1739) or (peg.1917) or (peg.2071) or (peg.2358) or (peg.3089) or (peg.322) or (peg.4083) or (peg.4221)

374. aminopeptidase, EC 3.4.13.18
   H2O + L-alanylglycine ⇌ Glycine + L-Alanine  (cytosol)
   Genes: (peg.1401) or (peg.1739) or (peg.1917) or (peg.2071) or (peg.2358) or (peg.3089) or (peg.322) or (peg.4083) or (peg.4221)

375. aminopeptidase, EC 3.4.13.18
   H2O + Gly-Gln ⇌ Glycine + L-Glutamine  (cytosol)
   Genes: (peg.1401) or (peg.1739) or (peg.1917) or (peg.2071) or (peg.2358) or (peg.3089) or (peg.322) or (peg.4083) or (peg.4221)

376. Aminoacetic acid:oxygen oxidoreductase (deaminating), EC 1.4.3.3
   H2O + O2 + Glycine → NH3 + H2O2 + Glyoxalate  (cytosol)
   Genes: peg.138

377. Carbon-dioxide:L-glutamine amido-ligase (ADP-forming,, EC 6.3.5.5
   H2O + 2 ATP + L-Glutamine + H2CO3 → 2 ADP + Phosphate + L-Glutamate + H+ + Carbamoylphosphate  (cytosol)
   Genes: (peg.1615 and peg.1724) or (peg.1615 and peg.2432) or (peg.1615 and peg.3502)

378. Carbamoyl-phosphate:L-aspartate carbamoyltransferase, EC 2.1.3.2
   L-Aspartate + Carbamoylphosphate → Phosphate + 2 H+ + N-Carbamoyl-L-aspartate  (cytosol)
   Genes: peg.1613

379. (S)-Dihydroorotate amidohydrolase, EC 3.5.2.3
   H2O + S-Dihydroorotate ⇌ H+ + N-Carbamoyl-L-aspartate  (cytosol)
   Genes: peg.1614

380. rxn05144
   L-Glutamine + Glyceraldehyde3-phosphate + D-Ribulose5-phosphate → 3 H2O + Phosphate + Pyridoxal phosphate + L-Glutamate + 2 H+  (cytosol)
   Genes: GAPFILLING

381. UDP-N-acetylmuramate:L-alanine ligase (ADP-forming), EC 6.3.2.8
   ATP + L-Alanine + UDP-MurNAc → ADP + Phosphate + H+ + UDP-N-acetylmuramoyl-L-alanine  (cytosol)
   Genes: (peg.3382) or (peg.3760)

382. UDP-N-acetylmuramoyl-L-alanine:D-glutamate ligase(ADP-forming), EC 6.3.2.9
   ATP + D-Glutamate + UDP-N-acetylmuramoyl-L-alanine → ADP + Phosphate + H+ + UDP-N-acetylmuramoyl-L-alanyl-D-glutamate  (cytosol)
   Genes: peg.3757

383. aminopeptidase, EC 3.4.13.18
   H2O + Ala-Leu ⇌ L-Alanine + L-Leucine  (cytosol)
   Genes: (peg.1401) or (peg.1739) or (peg.1917) or (peg.2071) or (peg.2358) or (peg.3089) or (peg.322) or (peg.4083) or (peg.4221)

384. aminopeptidase, EC 3.4.13.18
   H2O + ala-L-asp-L ⇌ L-Alanine + L-Aspartate  (cytosol)
   Genes: (peg.1401) or (peg.1739) or (peg.1917) or (peg.2071) or (peg.2358) or (peg.3089) or (peg.322) or (peg.4083) or (peg.4221)

385. L-Aspartic acid:oxygen oxidoreductase (deaminating), EC 1.4.3.2
   H2O + O2 + L-Aspartate → NH3 + H2O2 + Oxaloacetate  (cytosol)
   Genes: peg.3554

386. L-methionine:oxidized-thioredoxin S-oxidoreductase, EC 1.8.4.13
   H2O + L-Methionine + trdox ⇌ L-Methionine S-oxide + trdrd  (cytosol)
   Genes: peg.1885

387. hydrogen peroxide reductase (thioredoxin), EC 1.11.1.-
   H2O2 + trdrd → 2 H2O + trdox  (cytosol)
   Genes: (peg.1022) or (peg.1603) or (peg.2193) or (peg.2488) or (peg.3496)

388. Ribonucleotide reductase: CTP, EC 1.17.4.2
   CTP + trdrd → H2O + dCTP + trdox  (cytosol)
   Genes: GAPFILLING

389. thiazole phosphate synthesis
   ATP + L-Tyrosine + L-Cysteine + 1-deoxy-D-xylulose5-phosphate → H2O + CO2 + PPi + AMP + L-Alanine + 4-Methyl-5--2-phosphoethyl-thiazole + 4-Hydroxy-benzylalcohol  (cytosol)
   Genes: (peg.1045 and peg.1533 and peg.2510 and peg.2511) or (peg.1045 and peg.2510 and peg.2511 and peg.2921) or (peg.1045 and peg.2510 and peg.2511 and peg.3480 and peg.3481) or (peg.1533 and peg.2510 and peg.2511 and peg.3340) or (peg.1533 and peg.2510 and peg.2511 and peg.4328) or (peg.1533 and peg.2510 and peg.2511 and peg.590) or (peg.1533 and peg.2510 and peg.2511 and peg.843) or (peg.2510 and peg.2511 and peg.2921 and peg.3340) or (peg.2510 and peg.2511 and peg.2921 and peg.4328) or (peg.2510 and peg.2511 and peg.2921 and peg.590) or (peg.2510 and peg.2511 and peg.2921 and peg.843) or (peg.2510 and peg.2511 and peg.3340 and peg.3480 and peg.3481) or (peg.2510 and peg.2511 and peg.3480 and peg.3481 and peg.4328) or (peg.2510 and peg.2511 and peg.3480 and peg.3481 and peg.590) or (peg.2510 and peg.2511 and peg.3480 and peg.3481 and peg.843)

390. L-Valine-ABC transport, EC 3.6.3.22
   H2O [cytosol] + ATP [cytosol] + L-Valine [extracellular] → ADP [cytosol] + Phosphate [cytosol] + H+ [cytosol] + L-Valine [cytosol]
   Genes: (peg.2128 and peg.2130 and peg.2131) or (peg.2171 and peg.2172 and peg.2173 and peg.2174) or (peg.2417 and peg.2418 and peg.2419 and peg.2420) or (peg.4243 and peg.4244 and peg.4245 and peg.4246 and peg.4247) or (peg.4311)

391. Sarcosine:oxygen oxidoreductase (demethylating), EC 1.5.3.1
   H2O + O2 + Sarcosine → H2O2 + Glycine + Formaldehyde  (cytosol)
   Genes: peg.2470

392. Dipeptide transport via ABC system (ala-leu), EC 3.6.3.23, 3.A.1.5.-
   H2O [cytosol] + ATP [cytosol] + Ala-Leu [extracellular] → ADP [cytosol] + Phosphate [cytosol] + H+ [cytosol] + Ala-Leu [cytosol]
   Genes: peg.3330

393. magnesium transport in/out via permease (no H+), EC 1.A.35.-.-
   Mg_Mg [extracellular] → Mg_Mg [cytosol]
   Genes: (peg.1670) or (peg.3930)

394. 2,3-Dihydroxy-3-methylbutanoate:NADP+ oxidoreductase (isomerizing), EC 1.1.1.86
   NADPH + H+ + ALCTT ⇌ NADP + 2,3-Dihydroxy-isovalerate  (cytosol)
   Genes: peg.1969

395. Gly-Cys ABC transporters, EC 3.A.1.5.-
   H2O [cytosol] + ATP [cytosol] + Gly-Cys [extracellular] → ADP [cytosol] + Phosphate [cytosol] + Gly-Cys [cytosol]
   Genes: peg.3330

396. NAD(P) transhydrogenase, EC 1.6.1.1
   NADH [cytosol] + NADP [cytosol] + 2 H+ [extracellular] ⇌ NAD [cytosol] + NADPH [cytosol] + 2 H+ [cytosol]
   Genes: (peg.2997 and peg.2998 and peg.2999) or (peg.3819)

397. L-methionine R-oxide transport via ABC system
   H2O [cytosol] + ATP [cytosol] + L-methionine R-oxide [extracellular] → ADP [cytosol] + Phosphate [cytosol] + H+ [cytosol] + L-methionine R-oxide [cytosol]
   Genes: peg.1856

398. iron (III) dicitrate transport via ABC system
   H2O [cytosol] + ATP [cytosol] + 2 Citrate [extracellular] + fe3 [extracellular] → ADP [cytosol] + Phosphate [cytosol] + H+ [cytosol] + 2 Citrate [cytosol] + fe3 [cytosol]
   Genes: peg.3455

399. Fe(II):oxygen oxidoreductase, EC 1.16.3.1
   O2 + 4 H+ + 4 Fe2+ ⇌ 2 H2O + 4 fe3  (cytosol)
   Genes: peg.2512

400. L-Leucine-ABC transport, EC 3.6.3.22
   H2O [cytosol] + ATP [cytosol] + L-Leucine [extracellular] → ADP [cytosol] + Phosphate [cytosol] + H+ [cytosol] + L-Leucine [cytosol]
   Genes: (peg.2128 and peg.2130 and peg.2131) or (peg.2171 and peg.2172 and peg.2173 and peg.2174) or (peg.2416 and peg.2417 and peg.2418 and peg.2419 and peg.2420) or (peg.4243 and peg.4244 and peg.4245 and peg.4246 and peg.4247) or (peg.4311)

401. Hypoxanthine ion-coupled transport
   H+ [extracellular] + HYXN [extracellular] ⇌ H+ [cytosol] + HYXN [cytosol]
   Genes: peg.3334

402. Xanthine:NAD+ oxidoreductase, EC 1.17.1.4
   H2O + NAD + HYXN ⇌ NADH + H+ + XAN  (cytosol)
   Genes: peg.337

403. xanthine:NAD+ oxidoreductase, EC 1.17.1.4
   H2O + NAD + XAN ⇌ NADH + H+ + Urate  (cytosol)
   Genes: peg.337

404. rxn03906, EC 1.14.13.1
   NADH + O2 + 2 H+ + 1-Hydroxy-2-naphthoate → H2O + NAD + CO2 + 1,2-Naphthalenediol  (cytosol)
   Genes: peg.2217

405. Biotin synthase, EC 2.8.1.6
   S-Adenosyl-L-methionine + S + Dethiobiotin → L-Methionine + H+ + BIOT + 5'-Deoxyadenosine  (cytosol)
   Genes: peg.3442

406. NCAIR synthetase and NCAIR mutase
   ATP + H2CO3 + AIR → ADP + Phosphate + H+ + 5'-Phosphoribosyl-4-carboxy-5-aminoimidazole  (cytosol)
   Genes: peg.2458

407. ATP synthase (four protons for one ATP), EC 3.6.3.14, 7.1.2.2
   ADP [cytosol] + Phosphate [cytosol] + 4 H+ [extracellular] ⇌ H2O [cytosol] + ATP [cytosol] + 3 H+ [cytosol]
   Genes: peg.4323 and peg.4324 and peg.4325 and peg.4332 and peg.4333 and peg.4334 and peg.4335 and peg.4336

408. ATP:Sedoheptulose 7-phosphate 1-phosphotransferase, EC 2.7.1.11
   ATP + Sedoheptulose7-phosphate ⇌ ADP + Sedoheptulose 1,7-bisphosphate  (cytosol)
   Genes: peg.2077

409. Vitamin ABC transport
   H2O [cytosol] + ATP [cytosol] + Vitamin B12 [extracellular] → ADP [cytosol] + Phosphate [cytosol] + H+ [cytosol] + Vitamin B12 [cytosol]
   Genes: peg.3453 and peg.3454

410. salicylate,NADH:oxygen oxidoreductase, EC 1.14.13.1
   NADH + O2 + 2 H+ + 4-Hydroxymethylsalicylate → H2O + NAD + CO2 + 4-Hydroxymethylcatechol  (cytosol)
   Genes: peg.2217

411. Imidazole acetaldehyde:NAD+ oxidoreductase, EC 1.2.1.3
   H2O + NAD + Imidazole acetaldehyde ⇌ NADH + 2 H+ + 4-Imidazoleacetate  (cytosol)
   Genes: peg.1139

412. Potassium ABC transporter, EC 3.6.3.10, 3.6.3.12, 7.2.2.d
   H2O [cytosol] + ATP [cytosol] + K+ [extracellular] → ADP [cytosol] + Phosphate [cytosol] + H+ [cytosol] + K+ [cytosol]
   Genes: peg.890 and peg.891 and peg.892

413. Malate transport via proton symport (2 H)
   2 H+ [extracellular] + L-Malate [extracellular] ⇌ 2 H+ [cytosol] + L-Malate [cytosol]
   Genes: peg.2092

414. Orthophosphate-ABC transport, EC 3.6.3.27, 3.A.1.7.-, 7.3.2.1
   H2O [cytosol] + ATP [cytosol] + Phosphate [extracellular] ⇌ ADP [cytosol] + 2 Phosphate [cytosol] + H+ [cytosol]
   Genes: peg.3989 and peg.3991 and peg.3992 and peg.3990

415. 3-Oxooctodecanoyl-ACP:malonyl-[acyl-carrier-protein] C-acyltransferase (decarboxylating), EC 2.3.1.0
   H+ + hexadecanoyl-acp + Malonyl-acyl-carrierprotein- → CO2 + ACP + 3-Oxooctodecanoyl-ACP  (cytosol)
   Genes: peg.2738 and peg.2742

416. 3-Hydroxyoctodecanoyl-ACP:NADP+ oxidoreductase, EC 1.1.1.0
   NADPH + H+ + 3-Oxooctodecanoyl-ACP ⇌ NADP + 3-Hydroxyoctodecanoyl-ACP  (cytosol)
   Genes: (peg.1213) or (peg.2740) or (peg.3151) or (peg.549)

417. trans-Octodec-2-enoyl-ACP hydro-lyase, EC 4.2.1.0
   3-Hydroxyoctodecanoyl-ACP ⇌ H2O + trans-Octodec-2-enoyl-ACP  (cytosol)
   Genes: peg.1081

418. Octodecanoyl-ACP:NADP+ oxidoreductase (A-specific), EC 1.3.1.0
   NADPH + H+ + trans-Octodec-2-enoyl-ACP → NADP + Octodecanoyl-ACP  (cytosol)
   Genes: peg.3132

419. trans-Octodec-2-enoyl-ACP:NAD+ oxidoreductase (A-specific), EC 1.3.1.0
   NADH + H+ + trans-Octodec-2-enoyl-ACP → NAD + Octodecanoyl-ACP  (cytosol)
   Genes: peg.3468

420. iron (II) transport via ABC system
   H2O [cytosol] + ATP [cytosol] + Fe2+ [extracellular] → ADP [cytosol] + Phosphate [cytosol] + H+ [cytosol] + Fe2+ [cytosol]
   Genes: (peg.1560) or (peg.3282)

421. (S)-3-Hydroxytetradecanoyl-CoA hydro-lyase, EC 4.2.1.17
   (S)-3-Hydroxytetradecanoyl-CoA ⇌ H2O + (2E)-Tetradecenoyl-CoA  (cytosol)
   Genes: (peg.1848) or (peg.406)

422. acyl-CoA dehydrogenase (tetradecanoyl-CoA), EC 1.3.99.3
   NADH + H+ + (2E)-Tetradecenoyl-CoA → NAD + Myristoyl-CoA  (cytosol)
   Genes: (peg.1412) or (peg.1642) or (peg.1660) or (peg.358)

423. Gly-Try ABC transporters, EC 3.A.1.5.-
   H2O [cytosol] + ATP [cytosol] + Gly-Tyr [extracellular] → ADP [cytosol] + Phosphate [cytosol] + Gly-Tyr [cytosol]
   Genes: peg.3330

424. NADH dehydrogenase (ubiquinone-8 & 3.5 protons), EC 1.6.5.3
   NADH [cytosol] + 4.5 H+ [cytosol] + Ubiquinone-8 [cytosol] ⇌ NAD [cytosol] + 3.5 H+ [extracellular] + Ubiquinol-8 [cytosol]
   Genes: (peg.2556 and peg.2557 and peg.2558 and peg.2559 and peg.2560 and peg.2561 and peg.2562 and peg.2563 and peg.2564 and peg.2565 and peg.2566 and peg.2567 and peg.2568 and peg.2569 and peg.2570 and peg.2571 and peg.2572 and peg.2573) or (peg.411 and peg.412 and peg.413) or (peg.4183 and peg.4184 and peg.4185 and peg.4186)

425. LYSt3r
   L-Lysine [cytosol] + H+ [extracellular] ⇌ L-Lysine [extracellular] + H+ [cytosol]
   Genes: peg.525

426. FACOAL140(ISO), EC 6.2.1.3
   ATP + CoA + H+ + fa1 → PPi + AMP + fa1coa  (cytosol)
   Genes: (peg.1161) or (peg.1432) or (peg.2337) or (peg.2351) or (peg.2777) or (peg.2878) or (peg.2896) or (peg.3001) or (peg.922)

427. 3-phenylpropionate transport via proton symport, reversible
   H+ [extracellular] + Phenylpropanoate [extracellular] ⇌ H+ [cytosol] + Phenylpropanoate [cytosol]
   Genes: peg.3681

428. chlorideion transport out via diffusion
   Cl- [extracellular] ⇌ Cl- [cytosol]
   Genes: (peg.1416) or (peg.1438)

429. 3-Phospho-D-glyceroyl phosphate phosphohydrolase, EC 3.6.1.7
   H2O + 1,3-Bisphospho-D-glycerate → Phosphate + 2 H+ + 3-Phosphoglycerate  (cytosol)
   Genes: peg.692

430. Biotin ABC transporter
   H2O [cytosol] + ATP [cytosol] + BIOT [extracellular] → ADP [cytosol] + Phosphate [cytosol] + H+ [cytosol] + BIOT [cytosol]
   Genes: peg.537

431. NADH dehydrogenase (ubiquinone-8 ), EC 1.6.5.2, 1.6.5.3, 1.6.5.9
   NADH + H+ + Ubiquinone-8 → NAD + Ubiquinol-8  (cytosol)
   Genes: peg.2145

432. Dipeptide transport via ABC system (gly-glu)
   H2O [cytosol] + ATP [cytosol] + gly-glu-L [extracellular] → ADP [cytosol] + Phosphate [cytosol] + H+ [cytosol] + gly-glu-L [cytosol]
   Genes: peg.3330

433. (R)-3-Hydroxybutanoate:NAD+ oxidoreductase, EC 1.1.1.30
   NAD + (R)-3-Hydroxybutanoate ⇌ NADH + H+ + Acetoacetate  (cytosol)
   Genes: (peg.2132) or (peg.3734)

434. NAD kinase (dTTP), EC 2.7.1.23
   NAD + TTP ⇌ NADP + dTDP  (cytosol)
   Genes: peg.728

435. rhamnosyltransferase I (LPS core biosynthesis)
   dTDP-rhamnose + kdo-phospho-heptosyl-phospho-heptosyl-heptosyl-kdo2-lipidA ⇌ dTDP + inner core oligosaccharide lipid A  (cytosol)
   Genes: INITIALGAPFILLING

436. glucosyltransferase I (LPS core synthesis), EC 2.4.1.-
   UDP-glucose + inner core oligosaccharide lipid A ⇌ UDP + glucosyl-inner core oligosaccharide lipid A  (cytosol)
   Genes: INITIALGAPFILLING

437. galactosyltransferase I (LPS core synthesis), EC 2.4.1.-
   UDP-glucose + glucosyl-inner core oligosaccharide lipid A ⇌ UDP + galactosyl-glucosyl-inner core oligosaccharide lipid A  (cytosol)
   Genes: INITIALGAPFILLING

438. glucosyltransferase II (LPS core synthesis), EC 2.4.1.-
   UDP-glucose + galactosyl-glucosyl-inner core oligosaccharide lipid A ⇌ UDP + glucosyl-galactosyl-glucosyl-inner core oligosaccharide lipid A  (cytosol)
   Genes: INITIALGAPFILLING

439. glucosyltransferase III (LPS core synthesis), EC 2.4.1.-
   UDP-glucose + glucosyl-galactosyl-glucosyl-inner core oligosaccharide lipid A ⇌ UDP + glucosyl-glucosyl-galactosyl-glucosyl-inner core oligosaccharide lipid A  (cytosol)
   Genes: INITIALGAPFILLING

440. heptosyltransferase IV (LPS core synthesis), EC 2.4.1.56
   ADP-L-glycero-D-manno-heptose + glucosyl-glucosyl-galactosyl-glucosyl-inner core oligosaccharide lipid A ⇌ ADP + core oligosaccharide lipid A  (cytosol)
   Genes: INITIALGAPFILLING

441. molybdate transport via ABC system, EC 3.6.3.29, 3.A.1.8.-
   H2O [cytosol] + ATP [cytosol] + Molybdate [extracellular] → ADP [cytosol] + Phosphate [cytosol] + H+ [cytosol] + Molybdate [cytosol]
   Genes: peg.996 and peg.997 and peg.998

442. (S)-3-Hydroxyhexadecanoyl-CoA:NAD+ oxidoreductase, EC 1.1.1.35
   NAD + (S)-3-Hydroxyhexadecanoyl-CoA ⇌ NADH + H+ + 3-Oxopalmitoyl-CoA  (cytosol)
   Genes: peg.1662

443. sn-Glycerol ABC transport, EC 3.6.3.20, 7.6.2.j
   H2O [cytosol] + ATP [cytosol] + Glycerol-3-phosphate [extracellular] → ADP [cytosol] + Phosphate [cytosol] + H+ [cytosol] + Glycerol-3-phosphate [cytosol]
   Genes: (peg.206) or (peg.3111)

444. ATP:nicotinamide-nucleotide adenylyltransferase, EC 2.7.7.18
   ATP + Nicotinamide ribonucleotide ⇌ NAD + PPi  (cytosol)
   Genes: peg.2401

445. (R)-Glycerate:NADP+ oxidoreductase, EC 1.1.1.60
   NADP + Glycerate ⇌ NADPH + H+ + Tartronate semialdehyde  (cytosol)
   Genes: peg.581

446. (S)-Hydroxyoctanoyl-CoA:NAD+ oxidoreductase, EC 1.1.1.35
   NAD + (S)-Hydroxyoctanoyl-CoA ⇌ NADH + H+ + 3-Oxooctanoyl-CoA  (cytosol)
   Genes: peg.1662

447. formate dehydrogenase (quinone-8: 2 protons), EC 1.2.2.1
   Formate [cytosol] + 3 H+ [cytosol] + Ubiquinone-8 [cytosol] → CO2 [cytosol] + 2 H+ [extracellular] + Ubiquinol-8 [cytosol]
   Genes: (peg.1999) or (peg.2079 and peg.2081) or (peg.3742 and peg.3743 and peg.3744)

448. 4-Nitrophenyl phosphate phosphohydrolase, EC 3.1.3.1
   H2O + 4-Nitrophenyl phosphate → Phosphate + H+ + PNP  (cytosol)
   Genes: peg.978 and peg.979

449. FACOAL150(anteiso), EC 6.2.1.3
   ATP + CoA + H+ + fa4 → PPi + AMP + fa4coa  (cytosol)
   Genes: (peg.1161) or (peg.1432) or (peg.2337) or (peg.2351) or (peg.2777) or (peg.2878) or (peg.2896) or (peg.3001) or (peg.922)

450. (S)-3-hydroxyacyl-CoA:NAD+ oxidoreductase, EC 1.1.1.35
   NAD + (3S)-3-Hydroxyadipyl-CoA ⇌ NADH + H+ + 3-Oxoadipyl-CoA  (cytosol)
   Genes: peg.1662

451. (S)-3-Hydroxydodecanoyl-CoA:NAD+ oxidoreductase, EC 1.1.1.35
   NAD + (S)-3-Hydroxydodecanoyl-CoA ⇌ NADH + H+ + 3-Oxododecanoyl-CoA  (cytosol)
   Genes: peg.1662